One subsystem of AGORA2 Achromobacter xylosoxidans A8, a genome-scale metabolic model of Achromobacter xylosoxidans A8, version 2.01: 184 reactions and 29 genes (part 2 of 2).

93. anteisoheptadecanoyl-CDPdiacylglycerol-serine O-phosphatidyltransferase, EC 2.7.8.8
   CDP-1,2-dianteisoheptadecanoylglycerol (14-methyl-hexadecanoyl, anteiso-C17) + L-serine → CMP + H+ + Phosphatidylserine (14-methyl-hexadecanoyl, anteiso-C17)  (cytosol)
   Genes: g.3268.peg.831

94. anteisoheptadecanoyl-phosphatidylserine decarboxylase, EC 4.1.1.65
   H+ + Phosphatidylserine (14-methyl-hexadecanoyl, anteiso-C17) → CO2 + Phosphatidylethanolamine (14-methyl-hexadecanoyl, anteiso-C17)  (cytosol)
   Genes: g.3268.peg.5643 or g.3268.peg.2171

95. isotetradecanoyl-glycerol-3-phosphate O-acyltransferase, EC 2.3.1.15
   Glycerol 3-phosphate + H+ + fa1coa,Iso-C14:0 CoA Isotetradecanoyl-CoA → 1-isotetradecanoyl-sn-glycerol 3-phosphate (12-methyl-tridecanoyl, iso-C14) + CoA  (cytosol)
   Genes: (g.3268.peg.2244) and (g.3268.peg.245)

96. isotetradecanoyl-1-acylglycerol-3-phosphate O-acyltransferase, EC 2.3.1.51
   1-isotetradecanoyl-sn-glycerol 3-phosphate (12-methyl-tridecanoyl, iso-C14) + fa1coa,Iso-C14:0 CoA Isotetradecanoyl-CoA → CoA + H+ + 1,2-diisotetradecanoyl-sn-glycerol 3-phosphate (12-methyl-tridecanoyl, iso-C14)  (cytosol)
   Genes: g.3268.peg.5058 or g.3268.peg.6769

97. isotetradecanoyl-phosphatidate cytidylyltransferase, EC 2.7.7.41
   CTP + H+ + 1,2-diisotetradecanoyl-sn-glycerol 3-phosphate (12-methyl-tridecanoyl, iso-C14) → CDP-1,2-diisotetradecanoylglycerol (12-methyl-tridecanoyl, iso-C14) + Diphosphate  (cytosol)
   Genes: g.3268.peg.2213

98. isotetradecanoyl-CDPdiacylglycerolsn-glycerol-3-phosphate 3-phosphatidyltransferase, EC 2.7.8.5
   CDP-1,2-diisotetradecanoylglycerol (12-methyl-tridecanoyl, iso-C14) + Glycerol 3-phosphate → CMP + H+ + Phosphatidylglycerophosphate (12-methyltridecanoyl, iso-C14)  (cytosol)
   Genes: g.3268.peg.3479

99. isotetradecanoyl-Phosphatidylglycerophosphate phosphohydrolase, EC 3.1.3.27
   H2O + Phosphatidylglycerophosphate (12-methyltridecanoyl, iso-C14) → Phosphatidylglycerol (12-methyltridecanoyl, iso-C14) + phosphate  (cytosol)
   Genes: ((g.3268.peg.5799)) or ((g.3268.peg.905))

100. isotetradecanoyl-CDPdiacylglycerol-serine O-phosphatidyltransferase, EC 2.7.8.8
   CDP-1,2-diisotetradecanoylglycerol (12-methyl-tridecanoyl, iso-C14) + L-serine → CMP + H+ + Phosphatidylserine (12-methyl-tridecanoyl, iso-C14)  (cytosol)
   Genes: g.3268.peg.831

101. isotetradecanoyl-phosphatidylserine decarboxylase, EC 4.1.1.65
   H+ + Phosphatidylserine (12-methyl-tridecanoyl, iso-C14) → CO2 + Phosphatidylethanolamine (12-methyl-tridecanoyl, iso-C14)  (cytosol)
   Genes: g.3268.peg.5643 or g.3268.peg.2171

102. isopentadecanoyl-glycerol-3-phosphate O-acyltransferase, EC 2.3.1.15
   Glycerol 3-phosphate + H+ + fa3coa,Iso-C15:0 CoA Isopentadecanoyl-CoA → 1-isopentadecanoyl-sn-glycerol 3-phosphate (13-methyl-tetradecanoyl, iso-C15) + CoA  (cytosol)
   Genes: (g.3268.peg.2244) and (g.3268.peg.245)

103. isopentadecanoyl-1-acylglycerol-3-phosphate O-acyltransferase, EC 2.3.1.51
   1-isopentadecanoyl-sn-glycerol 3-phosphate (13-methyl-tetradecanoyl, iso-C15) + fa3coa,Iso-C15:0 CoA Isopentadecanoyl-CoA → CoA + H+ + 1,2-diisopentadecanoyl-sn-glycerol 3-phosphate (13-methyl-tetradecanoyl, iso-C15)  (cytosol)
   Genes: g.3268.peg.5058 or g.3268.peg.6769

104. isopentadecanoyl-phosphatidate cytidylyltransferase, EC 2.7.7.41
   CTP + H+ + 1,2-diisopentadecanoyl-sn-glycerol 3-phosphate (13-methyl-tetradecanoyl, iso-C15) → CDP-1,2-diisopentadecanoylglycerol (13-methyl-tetradecanoyl, iso-C15) + Diphosphate  (cytosol)
   Genes: g.3268.peg.2213

105. isopentadecanoyl-CDPdiacylglycerolsn-glycerol-3-phosphate 3-phosphatidyltransferase, EC 2.7.8.5
   CDP-1,2-diisopentadecanoylglycerol (13-methyl-tetradecanoyl, iso-C15) + Glycerol 3-phosphate → CMP + H+ + Phosphatidylglycerophosphate (13-methyltetradecanoyl, iso-C15)  (cytosol)
   Genes: g.3268.peg.3479

106. isopentadecanoyl-Phosphatidylglycerophosphate phosphohydrolase, EC 3.1.3.27
   H2O + Phosphatidylglycerophosphate (13-methyltetradecanoyl, iso-C15) → Phosphatidylglycerol (13-methyltetradecanoyl, iso-C15) + phosphate  (cytosol)
   Genes: ((g.3268.peg.5799)) or ((g.3268.peg.905))

107. isopentadecanoyl-CDPdiacylglycerol-serine O-phosphatidyltransferase, EC 2.7.8.8
   CDP-1,2-diisopentadecanoylglycerol (13-methyl-tetradecanoyl, iso-C15) + L-serine → CMP + H+ + Phosphatidylserine (13-methyl-tetradecanoyl, iso-C15)  (cytosol)
   Genes: g.3268.peg.831

108. isopentadecanoyl-phosphatidylserine decarboxylase, EC 4.1.1.65
   H+ + Phosphatidylserine (13-methyl-tetradecanoyl, iso-C15) → CO2 + Phosphatidylethanolamine (13-methyl-tetradecanoyl, iso-C15)  (cytosol)
   Genes: g.3268.peg.5643 or g.3268.peg.2171

109. isohexadecanoyl-glycerol-3-phosphate O-acyltransferase, EC 2.3.1.15
   Glycerol 3-phosphate + H+ + fa6coa,Iso-C16:0 CoA Isohexadecanoyl-CoA → 1-isohexadecanoyl-sn-glycerol 3-phosphate (14-methyl-pentadecanoyl, iso-C16) + CoA  (cytosol)
   Genes: (g.3268.peg.245) and (g.3268.peg.2244)

110. isohexadecanoyl-1-acylglycerol-3-phosphate O-acyltransferase, EC 2.3.1.51
   1-isohexadecanoyl-sn-glycerol 3-phosphate (14-methyl-pentadecanoyl, iso-C16) + fa6coa,Iso-C16:0 CoA Isohexadecanoyl-CoA → CoA + H+ + 1,2-diisohexadecanoyl-sn-glycerol 3-phosphate (14-methyl-pentadecanoyl, iso-C16)  (cytosol)
   Genes: g.3268.peg.6769 or g.3268.peg.5058

111. isohexadecanoyl-phosphatidate cytidylyltransferase, EC 2.7.7.41
   CTP + H+ + 1,2-diisohexadecanoyl-sn-glycerol 3-phosphate (14-methyl-pentadecanoyl, iso-C16) → CDP-1,2-diisohexadecanoylglycerol (14-methyl-pentadecanoyl, iso-C16) + Diphosphate  (cytosol)
   Genes: g.3268.peg.2213

112. isohexadecanoyl-CDPdiacylglycerolsn-glycerol-3-phosphate 3-phosphatidyltransferase, EC 2.7.8.5
   CDP-1,2-diisohexadecanoylglycerol (14-methyl-pentadecanoyl, iso-C16) + Glycerol 3-phosphate → CMP + H+ + Phosphatidylglycerophosphate (14-methylpentadecanoyl, iso-C16)  (cytosol)
   Genes: g.3268.peg.3479

113. isohexadecanoyl-Phosphatidylglycerophosphate phosphohydrolase, EC 3.1.3.27
   H2O + Phosphatidylglycerophosphate (14-methylpentadecanoyl, iso-C16) → Phosphatidylglycerol (14-methylpentadecanoyl, iso-C16) + phosphate  (cytosol)
   Genes: ((g.3268.peg.5799)) or ((g.3268.peg.905))

114. isohexadecanoyl-CDPdiacylglycerol-serine O-phosphatidyltransferase, EC 2.7.8.8
   CDP-1,2-diisohexadecanoylglycerol (14-methyl-pentadecanoyl, iso-C16) + L-serine → CMP + H+ + Phosphatidylserine (14-methyl-pentadecanoyl, iso-C16)  (cytosol)
   Genes: g.3268.peg.831

115. isohexadecanoyl-phosphatidylserine decarboxylase, EC 4.1.1.65
   H+ + Phosphatidylserine (14-methyl-pentadecanoyl, iso-C16) → CO2 + Phosphatidylethanolamine (14-methyl-pentadecanoyl, iso-C16)  (cytosol)
   Genes: g.3268.peg.2171 or g.3268.peg.5643

116. isoheptadecanoyl-glycerol-3-phosphate O-acyltransferase, EC 2.3.1.15
   Glycerol 3-phosphate + fa11coa, Iso-C17:0 CoA Isoheptadecanoyl-CoA → 1-isoheptadecanoyl-sn-glycerol 3-phosphate (15-methyl-hexadecanoyl, iso-C17) + CoA  (cytosol)
   Genes: (g.3268.peg.245) and (g.3268.peg.2244)

117. isoheptadecanoyl-1-acylglycerol-3-phosphate O-acyltransferase, EC 2.3.1.51
   1-isoheptadecanoyl-sn-glycerol 3-phosphate (15-methyl-hexadecanoyl, iso-C17) + fa11coa, Iso-C17:0 CoA Isoheptadecanoyl-CoA → CoA + 1,2-diisoheptadecanoyl-sn-glycerol 3-phosphate (15-methyl-hexadecanoyl, iso-C17)  (cytosol)
   Genes: g.3268.peg.5058 or g.3268.peg.6769

118. isoheptadecanoyl-phosphatidate cytidylyltransferase, EC 2.7.7.41
   CTP + H+ + 1,2-diisoheptadecanoyl-sn-glycerol 3-phosphate (15-methyl-hexadecanoyl, iso-C17) → CDP-1,2-diisoheptadecanoylglycerol (15-methyl-hexadecanoyl, iso-C17) + Diphosphate  (cytosol)
   Genes: g.3268.peg.2213

119. isoheptadecanoyl-CDPdiacylglycerolsn-glycerol-3-phosphate 3-phosphatidyltransferase, EC 2.7.8.5
   CDP-1,2-diisoheptadecanoylglycerol (15-methyl-hexadecanoyl, iso-C17) + Glycerol 3-phosphate → CMP + H+ + Phosphatidylglycerophosphate (15-methyl-hexadecanoyl, iso-C17)  (cytosol)
   Genes: g.3268.peg.3479

120. isoheptadecanoyl-Phosphatidylglycerophosphate phosphohydrolase, EC 3.1.3.27
   H2O + Phosphatidylglycerophosphate (15-methyl-hexadecanoyl, iso-C17) → Phosphatidylglycerol (15-methyl-hexadecanoyl, iso-C17) + phosphate  (cytosol)
   Genes: ((g.3268.peg.5799)) or ((g.3268.peg.905))

121. isoheptadecanoyl-CDPdiacylglycerol-serine O-phosphatidyltransferase, EC 2.7.8.8
   CDP-1,2-diisoheptadecanoylglycerol (15-methyl-hexadecanoyl, iso-C17) + L-serine → CMP + H+ + Phosphatidylserine (15-methyl-hexadecanoyl, iso-C17)  (cytosol)
   Genes: g.3268.peg.831

122. isoheptadecanoyl-phosphatidylserine decarboxylase, EC 4.1.1.65
   H+ + Phosphatidylserine (15-methyl-hexadecanoyl, iso-C17) → CO2 + Phosphatidylethanolamine (15-methyl-hexadecanoyl, iso-C17)  (cytosol)
   Genes: g.3268.peg.2171 or g.3268.peg.5643

123. Glycerol-3-Phosphate Dehydrogenase (NAD), EC 1.1.1.94
   Glycerol 3-phosphate + NAD+ ⇌ Dihydroxyacetone phosphate + H+ + NADH  (cytosol)
   Genes: ((g.3268.peg.5547)) or ((g.3268.peg.5547))

124. Alkaline Phosphatase, EC 3.1.3.1
   Dihydroxyacetone phosphate + H2O → glycerone + phosphate  (cytosol)
   Genes: g.3268.peg.1906

125. glycerol-3-phosphate dehydrogenase (NADP), EC 1.1.1.94
   Glycerol 3-phosphate + NADP+ → Dihydroxyacetone phosphate + H+ + NADPH  (cytosol)
   Genes: ((g.3268.peg.5547)) or ((g.3268.peg.5547))

126. glycerol-3-phosphate dehydrogenase (ubiquinone-8), EC 1.1.99.5
   Glycerol 3-phosphate + Ubiquinone-8 → Dihydroxyacetone phosphate + Ubiquinol-8  (cytosol)
   Genes: g.3268.peg.2506

127. glycerol-3-phosphate dehydrogenase (menaquinone-8), EC 1.1.99.5
   Glycerol 3-phosphate + Menaquinone 8 → Dihydroxyacetone phosphate + Menaquinol 8  (cytosol)
   Genes: g.3268.peg.2506

128. glycerol-3-phosphate dehydrogenase (demethylmenaquinone-8), EC 1.1.99.5
   2-Demethylmenaquinone 8 + Glycerol 3-phosphate → 2-Demethylmenaquinol 8 + Dihydroxyacetone phosphate  (cytosol)
   Genes: g.3268.peg.2506

129. glycerol 3 phosphate dehydrogenase FAD irreversible
   FAD + Glycerol 3-phosphate → Dihydroxyacetone phosphate + FADH2  (cytosol)
   Genes: ((g.3268.peg.2506)) or ((g.3268.peg.3101))

130. Phosphatidylserine syntase (n-C14:0), EC 2.7.8.8
   CDP-1,2-ditetradecanoylglycerol + L-serine → CMP + H+ + phosphatidylserine (ditetradecanoyl, n-C14:0)  (cytosol)
   Genes: g.3268.peg.831

131. Phosphatidylserine decarboxylase (n-C14:0), EC 4.1.1.65
   H+ + phosphatidylserine (ditetradecanoyl, n-C14:0) → CO2 + phosphatidylethanolamine (ditetradecanoyl, n-C14:0)  (cytosol)
   Genes: g.3268.peg.5643 or g.3268.peg.2171

132. apolipoprotein N acyl transferase, EC 2.3.1.-
   Acetyl-CoA + H2O + 2,3,4,5-Tetrahydrodipicolinate ⇌ N Acetyl L 2 amino 6 oxopimelate + CoA  (cytosol)
   Genes: g.3268.peg.5810

133. diacylglycerol kinase (n-C12:0), EC 2.7.1.107
   1,2-Diacyl-sn-glycerol (didodecanoyl, n-C12:0) + ATP → ADP + H+ + 1,2-didodecanoyl-sn-glycerol 3-phosphate  (cytosol)
   Genes: g.3268.peg.5414

134. diacylglycerol kinase (n-C14:0), EC 2.7.1.107
   1,2-Diacyl-sn-glycerol (ditetradecanoyl, n-C14:0) + ATP → ADP + H+ + 1,2-ditetradecanoyl-sn-glycerol 3-phosphate  (cytosol)
   Genes: g.3268.peg.5414

135. diacylglycerol kinase (n-C14:1), EC 2.7.1.107
   1,2-Diacyl-sn-glycerol (ditetradec-7-enoyl, n-C14:1) + ATP → ADP + H+ + 1,2-ditetradec-7-enoyl-sn-glycerol 3-phosphate  (cytosol)
   Genes: g.3268.peg.5414

136. diacylglycerol kinase (n-C16:0), EC 2.7.1.107
   1,2-Diacyl-sn-glycerol (dihexadecanoyl, n-C16:0) + ATP → ADP + H+ + 1,2-dihexadecanoyl-sn-glycerol 3-phosphate  (cytosol)
   Genes: g.3268.peg.5414

137. diacylglycerol kinase (n-C16:1), EC 2.7.1.107
   1,2-Diacyl-sn-glycerol (dihexadec-9-enoyl, n-C16:1) + ATP → ADP + H+ + 1,2-dihexadec-9-enoyl-sn-glycerol 3-phosphate  (cytosol)
   Genes: g.3268.peg.5414

138. diacylglycerol kinase (n-C18:0), EC 2.7.1.107
   1,2-Diacyl-sn-glycerol (dioctadecanoyl, n-C18:0) + ATP → ADP + H+ + 1,2-dioctadecanoyl-sn-glycerol 3-phosphate  (cytosol)
   Genes: g.3268.peg.5414

139. diacylglycerol kinase (n-C18:1), EC 2.7.1.107
   1,2-Diacyl-sn-glycerol (dioctadec-11-enoyl, n-C18:1) + ATP → ADP + H+ + 1,2-dioctadec-11-enoyl-sn-glycerol 3-phosphate  (cytosol)
   Genes: g.3268.peg.5414

140. Glycerophosphodiester Phosphodiesterase (Glycerophosphocholine), EC 3.1.4.2, 3.1.4.46
   sn-Glycero-3-phosphocholine + H2O → Choline + Glycerol 3-phosphate + H+  (cytosol)
   Genes: g.3268.peg.2032 or g.3268.peg.2763

141. anteisoheptadecanoyl-Diacylglycerol kinase, EC 2.7.1.107
   1,2-Dianteisoheptadecanoyl-sn-glycerol + ATP → ADP + H+ + 1,2-dianteisoheptadecanoyl-sn-glycerol 3-phosphate (14-methyl-hexadecanoyl, anteiso-C17)  (cytosol)
   Genes: g.3268.peg.5414

142. anteisopentadecanoyl-Diacylglycerol kinase, EC 2.7.1.107
   1,2-Dianteisopentadecanoyl-sn-glycerol + ATP → ADP + H+ + 1,2-dianteisopentadecanoyl-sn-glycerol 3-phosphate (12-methyl-tetradecanoyl, anteiso-C15)  (cytosol)
   Genes: g.3268.peg.5414

143. isoheptadecanoyl-Diacylglycerol kinase, EC 2.7.1.107
   1,2-Diisoheptadecanoyl-sn-glycerol + ATP → ADP + H+ + 1,2-diisoheptadecanoyl-sn-glycerol 3-phosphate (15-methyl-hexadecanoyl, iso-C17)  (cytosol)
   Genes: g.3268.peg.5414

144. isohexadecanoyl-Diacylglycerol kinase, EC 2.7.1.107
   1,2-Diisohexadecanoyl-sn-glycerol + ATP → ADP + H+ + 1,2-diisohexadecanoyl-sn-glycerol 3-phosphate (14-methyl-pentadecanoyl, iso-C16)  (cytosol)
   Genes: g.3268.peg.5414

145. isopentadecanoyl-Diacylglycerol kinase, EC 2.7.1.107
   1,2-Diisopentadecanoyl-sn-glycerol + ATP → ADP + H+ + 1,2-diisopentadecanoyl-sn-glycerol 3-phosphate (13-methyl-tetradecanoyl, iso-C15)  (cytosol)
   Genes: g.3268.peg.5414

146. isotetradecanoyl-Diacylglycerol kinase, EC 2.7.1.107
   1,2-Diisotetradecanoyl-sn-glycerol + ATP → ADP + H+ + 1,2-diisotetradecanoyl-sn-glycerol 3-phosphate (12-methyl-tridecanoyl, iso-C14)  (cytosol)
   Genes: g.3268.peg.5414

147. Lysophospholipase L1 (2-acylglycerophosphoethanolamine, n-C12:0), EC 3.1.1.5
   1-Acyl-sn-glycero-3-phosphoethanolamine (n-C12:0) + H2O → laurate + sn-Glycero-3-phosphoethanolamine + H+  (cytosol)
   Genes: g.3268.peg.4059

148. Glycerophosphodiester phosphodiesterase (Glycerophosphoethanolamine), EC 3.1.4.46
   sn-Glycero-3-phosphoethanolamine + H2O → Ethanolamine + Glycerol 3-phosphate + H+  (cytosol)
   Genes: g.3268.peg.2032 or g.3268.peg.2763

149. Lysophospholipase L1 (2-acylglycerophosphoethanolamine, n-C14:0), EC 3.1.1.5
   1-Acyl-sn-glycero-3-phosphoethanolamine (n-C14:0) + H2O → sn-Glycero-3-phosphoethanolamine + H+ + tetradecanoate (n-C14:0)  (cytosol)
   Genes: g.3268.peg.4059

150. Lysophospholipase L1 (2-acylglycerophosphoethanolamine, n-C14:1), EC 3.1.1.5
   1-Acyl-sn-glycero-3-phosphoethanolamine (n-C14:1) + H2O → sn-Glycero-3-phosphoethanolamine + H+ + tetradecenoate (n-C14:1)  (cytosol)
   Genes: g.3268.peg.4059

151. Lysophospholipase L1 (2-acylglycerophosphoethanolamine, n-C16:0), EC 3.1.1.5
   1-Acyl-sn-glycero-3-phosphoethanolamine (n-C16:0) + H2O → sn-Glycero-3-phosphoethanolamine + H+ + Hexadecanoate (n-C16:0)  (cytosol)
   Genes: g.3268.peg.4059

152. Lysophospholipase L1 (2-acylglycerophosphoethanolamine, n-C16:1), EC 3.1.1.5
   1-Acyl-sn-glycero-3-phosphoethanolamine (n-C16:1) + H2O → sn-Glycero-3-phosphoethanolamine + H+ + Hexadecenoate (n-C16:1)  (cytosol)
   Genes: g.3268.peg.4059

153. Lysophospholipase L1 (2-acylglycerophosphoethanolamine, n-C18:0), EC 3.1.1.5
   1-Acyl-sn-glycero-3-phosphoethanolamine (n-C18:0) + H2O → sn-Glycero-3-phosphoethanolamine + H+ + octadecanoate (n-C18:0)  (cytosol)
   Genes: g.3268.peg.4059

154. Lysophospholipase L1 (2-acylglycerophosphoethanolamine, n-C18:1), EC 3.1.1.5
   1-Acyl-sn-glycero-3-phosphoethanolamine (n-C18:1) + H2O → sn-Glycero-3-phosphoethanolamine + H+ + octadecenoate (n-C18:1)  (cytosol)
   Genes: g.3268.peg.4059

155. Lysophospholipase L1 (2-acylglycerophosphoglycerol, n-C12:0), EC 3.1.1.5
   1-Acyl-sn-glycero-3-phosphoglycerol (n-C12:0) + H2O → laurate + Glycerophosphoglycerol + H+  (cytosol)
   Genes: g.3268.peg.4059

156. Glycerophosphodiester phosphodiesterase (Glycerophosphoglycerol), EC 3.1.4.46
   Glycerophosphoglycerol + H2O → Glycerol 3-phosphate + Glycerol + H+  (cytosol)
   Genes: g.3268.peg.2763 or g.3268.peg.2032

157. Lysophospholipase L1 (2-acylglycerophosphoglycerol, n-C14:0), EC 3.1.1.5
   1-Acyl-sn-glycero-3-phosphoglycerol (n-C14:0) + H2O → Glycerophosphoglycerol + H+ + tetradecanoate (n-C14:0)  (cytosol)
   Genes: g.3268.peg.4059

158. Lysophospholipase L1 (2-acylglycerophosphoglycerol, n-C14:1), EC 3.1.1.5
   1-Acyl-sn-glycero-3-phosphoglycerol (n-C14:1) + H2O → Glycerophosphoglycerol + H+ + tetradecenoate (n-C14:1)  (cytosol)
   Genes: g.3268.peg.4059

159. Lysophospholipase L1 (2-acylglycerophosphoglycerol, n-C16:0), EC 3.1.1.5
   1-Acyl-sn-glycero-3-phosphoglycerol (n-C16:0) + H2O → Glycerophosphoglycerol + H+ + Hexadecanoate (n-C16:0)  (cytosol)
   Genes: g.3268.peg.4059

160. Lysophospholipase L1 (2-acylglycerophosphoglycerol, n-C16:1), EC 3.1.1.5
   1-Acyl-sn-glycero-3-phosphoglycerol (n-C16:1) + H2O → Glycerophosphoglycerol + H+ + Hexadecenoate (n-C16:1)  (cytosol)
   Genes: g.3268.peg.4059

161. Lysophospholipase L1 (2-acylglycerophosphoglycerol, n-C18:0), EC 3.1.1.5
   1-Acyl-sn-glycero-3-phosphoglycerol (n-C18:0) + H2O → Glycerophosphoglycerol + H+ + octadecanoate (n-C18:0)  (cytosol)
   Genes: g.3268.peg.4059

162. Lysophospholipase L1 (2-acylglycerophosphoglycerol, n-C18:1), EC 3.1.1.5
   1-Acyl-sn-glycero-3-phosphoglycerol (n-C18:1) + H2O → Glycerophosphoglycerol + H+ + octadecenoate (n-C18:1)  (cytosol)
   Genes: g.3268.peg.4059

163. Lysophospholipase L2 (2-acylglycerophosphotidate, n-C12:0), EC 3.1.1.5
   2-dodecanoyl-sn-glycerol 3-phosphate + H2O → laurate + Glycerol 3-phosphate + 2 H+  (cytosol)
   Genes: g.3268.peg.4059

164. Lysophospholipase L2 (2-acylglycerophosphotidate, n-C14:0), EC 3.1.1.5
   2-tetradecanoyl-sn-glycerol 3-phosphate + H2O → Glycerol 3-phosphate + 2 H+ + tetradecanoate (n-C14:0)  (cytosol)
   Genes: g.3268.peg.4059

165. Lysophospholipase L2 (2-acylglycerophosphotidate, n-C14:1), EC 3.1.1.5
   2-tetradec-7-enoyl-sn-glycerol 3-phosphate + H2O → Glycerol 3-phosphate + 2 H+ + tetradecenoate (n-C14:1)  (cytosol)
   Genes: g.3268.peg.4059

166. Lysophospholipase L2 (2-acylglycerophosphotidate, n-C16:0), EC 3.1.1.5
   2-hexadecanoyl-sn-glycerol 3-phosphate + H2O → Glycerol 3-phosphate + 2 H+ + Hexadecanoate (n-C16:0)  (cytosol)
   Genes: g.3268.peg.4059

167. Lysophospholipase L2 (2-acylglycerophosphotidate, n-C16:1), EC 3.1.1.5
   2-hexadec-9-enoyl-sn-glycerol 3-phosphate + H2O → Glycerol 3-phosphate + 2 H+ + Hexadecenoate (n-C16:1)  (cytosol)
   Genes: g.3268.peg.4059

168. Lysophospholipase L2 (2-acylglycerophosphotidate, n-C18:0), EC 3.1.1.5
   2-octadecanoyl-sn-glycerol 3-phosphate + H2O → Glycerol 3-phosphate + 2 H+ + octadecanoate (n-C18:0)  (cytosol)
   Genes: g.3268.peg.4059

169. Lysophospholipase L2 (2-acylglycerophosphotidate, n-C18:1), EC 3.1.1.5
   2-octadec-11-enoyl-sn-glycerol 3-phosphate + H2O → Glycerol 3-phosphate + 2 H+ + octadecenoate (n-C18:1)  (cytosol)
   Genes: g.3268.peg.4059

170. Lysophospholipase L2 (2-acylglycerophosphoethanolamine, n-C12:0), EC 3.1.1.5
   2-Acyl-sn-glycero-3-phosphoethanolamine (n-C12:0) + H2O → laurate + sn-Glycero-3-phosphoethanolamine + H+  (cytosol)
   Genes: g.3268.peg.4059

171. Lysophospholipase L2 (2-acylglycerophosphoethanolamine, n-C14:0), EC 3.1.1.5
   2-Acyl-sn-glycero-3-phosphoethanolamine (n-C14:0) + H2O → sn-Glycero-3-phosphoethanolamine + H+ + tetradecanoate (n-C14:0)  (cytosol)
   Genes: g.3268.peg.4059

172. Lysophospholipase L2 (2-acylglycerophosphoethanolamine, n-C14:1), EC 3.1.1.5
   2-Acyl-sn-glycero-3-phosphoethanolamine (n-C14:1) + H2O → sn-Glycero-3-phosphoethanolamine + H+ + tetradecenoate (n-C14:1)  (cytosol)
   Genes: g.3268.peg.4059

173. Lysophospholipase L2 (2-acylglycerophosphoethanolamine, n-C16:0), EC 3.1.1.5
   2-Acyl-sn-glycero-3-phosphoethanolamine (n-C16:0) + H2O → sn-Glycero-3-phosphoethanolamine + H+ + Hexadecanoate (n-C16:0)  (cytosol)
   Genes: g.3268.peg.4059

174. Lysophospholipase L2 (2-acylglycerophosphoethanolamine, n-C16:1), EC 3.1.1.5
   2-Acyl-sn-glycero-3-phosphoethanolamine (n-C16:1) + H2O → sn-Glycero-3-phosphoethanolamine + H+ + Hexadecenoate (n-C16:1)  (cytosol)
   Genes: g.3268.peg.4059

175. Lysophospholipase L2 (2-acylglycerophosphoethanolamine, n-C18:0), EC 3.1.1.5
   2-Acyl-sn-glycero-3-phosphoethanolamine (n-C18:0) + H2O → sn-Glycero-3-phosphoethanolamine + H+ + octadecanoate (n-C18:0)  (cytosol)
   Genes: g.3268.peg.4059

176. Lysophospholipase L2 (2-acylglycerophosphoethanolamine, n-C18:1), EC 3.1.1.5
   2-Acyl-sn-glycero-3-phosphoethanolamine (n-C18:1) + H2O → sn-Glycero-3-phosphoethanolamine + H+ + octadecenoate (n-C18:1)  (cytosol)
   Genes: g.3268.peg.4059

177. Lysophospholipase L2 (2-acylglycerophosphoglycerol, n-C12:0), EC 3.1.1.5
   2-Acyl-sn-glycero-3-phosphoglycerol (n-C12:0) + H2O → laurate + Glycerophosphoglycerol + H+  (cytosol)
   Genes: g.3268.peg.4059

178. Lysophospholipase L2 (2-acylglycerophosphoglycerol, n-C14:0), EC 3.1.1.5
   2-Acyl-sn-glycero-3-phosphoglycerol (n-C14:0) + H2O → Glycerophosphoglycerol + H+ + tetradecanoate (n-C14:0)  (cytosol)
   Genes: g.3268.peg.4059

179. Lysophospholipase L2 (2-acylglycerophosphoglycerol, n-C14:1), EC 3.1.1.5
   2-Acyl-sn-glycero-3-phosphoglycerol (n-C14:1) + H2O → Glycerophosphoglycerol + H+ + tetradecenoate (n-C14:1)  (cytosol)
   Genes: g.3268.peg.4059

180. Lysophospholipase L2 (2-acylglycerophosphoglycerol, n-C16:0), EC 3.1.1.5
   2-Acyl-sn-glycero-3-phosphoglycerol (n-C16:0) + H2O → Glycerophosphoglycerol + H+ + Hexadecanoate (n-C16:0)  (cytosol)
   Genes: g.3268.peg.4059

181. Lysophospholipase L2 (2-acylglycerophosphoglycerol, n-C16:1), EC 3.1.1.5
   2-Acyl-sn-glycero-3-phosphoglycerol (n-C16:1) + H2O → Glycerophosphoglycerol + H+ + Hexadecenoate (n-C16:1)  (cytosol)
   Genes: g.3268.peg.4059

182. Lysophospholipase L2 (2-acylglycerophosphoglycerol, n-C18:0), EC 3.1.1.5
   2-Acyl-sn-glycero-3-phosphoglycerol (n-C18:0) + H2O → Glycerophosphoglycerol + H+ + octadecanoate (n-C18:0)  (cytosol)
   Genes: g.3268.peg.4059

183. Lysophospholipase L2 (2-acylglycerophosphoglycerol, n-C18:1), EC 3.1.1.5
   2-Acyl-sn-glycero-3-phosphoglycerol (n-C18:1) + H2O → Glycerophosphoglycerol + H+ + octadecenoate (n-C18:1)  (cytosol)
   Genes: g.3268.peg.4059

184. Phosphoethanolamine Cytidyltransferase, EC 2.7.7.14
   CTP + O-phosphonatoethanaminium(1-) + H+ → CDP-ethanolamine(1-) + Diphosphate  (cytosol)
   Genes: g.3268.peg.1574

Subsystem: Glycerophospholipid metabolism